JB_bin_5_pep (JianfengLiu1/Biohydrogen_GEMs_iMeta): Purine metabolism
Organism: an organism or community that the file does not name
5 reactions and 3 genes.
The model file names no subsystems; reactions are grouped by the subsystem or pathway that their identifiers have in BiGG, VMH, KEGG or MetaCyc, so a group may be only a fragment of its pathway.

1. AP3S
   ADP + ATP + 4 H+ -> P1,P3-Bis(5-adenosyl) triphosphate + Diphosphate  (cytosol)
   Genes: JB_bin_5_GM000519

2. TPHAP
   H2O + P1,P3-Bis(5-adenosyl) triphosphate -> ADP + AMP + 5 H+  (cytosol)

3. GDPDPKE
   ATP + GTP + 6 H+ -> AMP + PppGpp  (cytosol)
   Genes: JB_bin_5_GM000998

4. PPGPPDPE
   H2O + PppGpp -> GTP + 7 H+ + Diphosphate  (cytosol)
   Genes: JB_bin_5_GM000998

5. Nucleoside diphosphate kinase  ATPIDP (NDPK9), EC 2.7.4.6
   ATP + IDP <-> ADP + ITP  (cytosol)
   Genes: JB_bin_5_GM000240

Genes: JB_bin_5_GM000519, JB_bin_5_GM000998, JB_bin_5_GM000240